A KEGG organism pathway
Organism: Dickeya fangzhongdai ND14b (Prokaryotes > Bacteria > Enterobacteria > Dickeya) (part 1 of 3)
Derived from the reference map by orthology, which does not show that the pathway is active here.

[Reaction sequence 1]
Step 1: L-Glutamate <=> L-Glutamyl-tRNA(Glu). tRNA(Glu) + L-Glutamate + ATP <=> L-Glutamyl-tRNA(Glu) + Diphosphate + AMP (R05578, EC 6.1.1.17). Catalysed by glutamyl-tRNA synthetase: gltX (LH89_18265).
Step 2: L-Glutamyl-tRNA(Glu) <=> (S)-4-Amino-5-oxopentanoate. L-Glutamyl-tRNA(Glu) + NADPH + H+ <=> (S)-4-Amino-5-oxopentanoate + tRNA(Glu) + NADP+ (R04109, EC 1.2.1.70). Catalysed by glutamyl-tRNA reductase: hemA (LH89_01180).
Step 3: (S)-4-Amino-5-oxopentanoate <=> 5-Aminolevulinate. 5-Aminolevulinate <=> (S)-4-Amino-5-oxopentanoate (R02272, EC 5.4.3.8). Catalysed by glutamate-1-semialdehyde 2,1-aminomutase: LH89_18180.
Step 4: 5-Aminolevulinate <=> Porphobilinogen. 2 5-Aminolevulinate <=> Porphobilinogen + 2 H2O (R00036, EC 4.2.1.24). Catalysed by porphobilinogen synthase: LH89_11245.
Step 5: Porphobilinogen <=> Hydroxymethylbilane. 4 Porphobilinogen + H2O <=> Hydroxymethylbilane + 4 Ammonia (R00084, EC 2.5.1.61). Catalysed by hydroxymethylbilane synthase: hemC (LH89_14015).
Step 6: Hydroxymethylbilane <=> Uroporphyrinogen III. Hydroxymethylbilane <=> Uroporphyrinogen III + H2O (R03165, EC 4.2.1.75). Catalysed by uroporphyrinogen-III synthase: hemD (LH89_14010).
Step 7: Uroporphyrinogen III <=> Coproporphyrinogen III. Uroporphyrinogen III <=> Coproporphyrinogen III + 4 CO2 (R03197, EC 4.1.1.37). Catalysed by uroporphyrinogen decarboxylase: hemE (LH89_10980).
Step 8: Coproporphyrinogen III <=> Protoporphyrinogen IX. Coproporphyrinogen III + Oxygen <=> Protoporphyrinogen IX + 2 CO2 + 2 H2O (R03220, EC 1.3.3.3). Catalysed by coproporphyrinogen III oxidase: LH89_08065. Alternatively: Coproporphyrinogen III + 2 S-Adenosyl-L-methionine <=> Protoporphyrinogen IX + 2 CO2 + 2 L-Methionine + 2 5'-Deoxyadenosine (R06895, EC 1.3.98.3). Catalysed by oxygen-independent coproporphyrinogen III oxidase: LH89_12765.
Step 9: Protoporphyrinogen IX <=> Protoporphyrin. Protoporphyrinogen IX + 3 Quinone <=> Protoporphyrin + 3 Hydroquinone (R09489, EC 1.3.5.3). Catalysed by menaquinone-dependent protoporphyrinogen oxidase: LH89_11180.
Step 10: Protoporphyrin <=> Heme. Protoporphyrin + Fe2+ <=> Heme + 2 H+ (R00310, EC 4.98.1.1). Catalysed by protoporphyrin/coproporphyrin ferrochelatase: LH89_06520.

[Reaction sequence 2]
Step 1: Pyruvate <=> (S)-2-Acetolactate. (S)-2-Acetolactate + CO2 <=> 2 Pyruvate (R00226, EC 2.2.1.6). Catalysed by acetolactate synthase I/II/III large subunit: LH89_08970, LH89_13755, LH89_15930, LH89_16000; acetolactate synthase I/III small subunit: LH89_15925, ilvH (LH89_16005); acetolactate synthase II small subunit: ilvM (LH89_13760).
Step 2: (S)-2-Acetolactate <=> 3-Hydroxy-3-methyl-2-oxobutanoic acid (R05071, EC 1.1.1.86). Catalysed by ketol-acid reductoisomerase: LH89_13795.
Step 3: 3-Hydroxy-3-methyl-2-oxobutanoic acid <=> (R)-2,3-Dihydroxy-3-methylbutanoate. (R)-2,3-Dihydroxy-3-methylbutanoate + NADP+ <=> 3-Hydroxy-3-methyl-2-oxobutanoic acid + NADPH + H+ (R04440, EC 1.1.1.86). Catalysed by ketol-acid reductoisomerase: LH89_13795.
- Alternative to steps 2-3: (S)-2-Acetolactate => (R)-2,3-Dihydroxy-3-methylbutanoate. (R)-2,3-Dihydroxy-3-methylbutanoate + NADP+ <=> (S)-2-Acetolactate + NADPH + H+ (R04439, EC 1.1.1.86). Catalysed by ketol-acid reductoisomerase: LH89_13795.
Step 4: (R)-2,3-Dihydroxy-3-methylbutanoate <=> 3-Methyl-2-oxobutanoic acid. (R)-2,3-Dihydroxy-3-methylbutanoate <=> 3-Methyl-2-oxobutanoic acid + H2O (R04441, EC 4.2.1.9). Catalysed by dihydroxy-acid dehydratase: LH89_13770.
Step 5: 3-Methyl-2-oxobutanoic acid <=> L-Valine. L-Valine + 2-Oxoglutarate <=> 3-Methyl-2-oxobutanoic acid + L-Glutamate (R01214, EC 2.6.1.42). Catalysed by branched-chain amino acid aminotransferase: LH89_00385, LH89_13765.
Step 6: New starting compound: 2-Oxobutanoate <=> (S)-2-Aceto-2-hydroxybutanoate. Pyruvate + 2-Oxobutanoate <=> (S)-2-Aceto-2-hydroxybutanoate + CO2 (R08648, EC 2.2.1.6). Catalysed by acetolactate synthase I/II/III large subunit: LH89_08970, LH89_13755, LH89_15930, LH89_16000; acetolactate synthase I/III small subunit: LH89_15925, ilvH; acetolactate synthase II small subunit: ilvM.
Step 7: (S)-2-Aceto-2-hydroxybutanoate <=> (R)-3-Hydroxy-3-methyl-2-oxopentanoate (R05069, EC 1.1.1.86). Catalysed by ketol-acid reductoisomerase: LH89_13795.
Step 8: (R)-3-Hydroxy-3-methyl-2-oxopentanoate <=> (R)-2,3-Dihydroxy-3-methylpentanoate. (R)-2,3-Dihydroxy-3-methylpentanoate + NADP+ <=> (R)-3-Hydroxy-3-methyl-2-oxopentanoate + NADPH + H+ (R05068, EC 1.1.1.86). Catalysed by ketol-acid reductoisomerase: LH89_13795.
Step 9: (R)-2,3-Dihydroxy-3-methylpentanoate <=> (S)-3-Methyl-2-oxopentanoic acid. (R)-2,3-Dihydroxy-3-methylpentanoate <=> (S)-3-Methyl-2-oxopentanoic acid + H2O (R05070, EC 4.2.1.9). Catalysed by dihydroxy-acid dehydratase: LH89_13770.
Step 10: (S)-3-Methyl-2-oxopentanoic acid <=> L-Isoleucine. L-Isoleucine + 2-Oxoglutarate <=> (S)-3-Methyl-2-oxopentanoic acid + L-Glutamate (R02199, EC 2.6.1.42). Catalysed by branched-chain amino acid aminotransferase: LH89_00385, LH89_13765.

[Reaction sequence 3]
Step 1: 5-Phospho-alpha-D-ribose 1-diphosphate <=> 1-(5-Phospho-D-ribosyl)-ATP. 1-(5-Phospho-D-ribosyl)-ATP + Diphosphate <=> ATP + 5-Phospho-alpha-D-ribose 1-diphosphate (R01071, EC 2.4.2.17). Catalysed by ATP phosphoribosyltransferase: hisG (LH89_02665).
Step 2: 1-(5-Phospho-D-ribosyl)-ATP <=> Phosphoribosyl-AMP. 1-(5-Phospho-D-ribosyl)-ATP + H2O <=> Phosphoribosyl-AMP + Diphosphate (R04035, EC 3.6.1.31). Catalysed by phosphoribosyl-AMP cyclohydrolase / phosphoribosyl-ATP pyrophosphohydrolase: LH89_02700.
Step 3: Phosphoribosyl-AMP <=> 5-(5-Phospho-D-ribosylaminoformimino)-1-(5-phosphoribosyl)-imidazole-4-carboxamide. Phosphoribosyl-AMP + H2O <=> 5-(5-Phospho-D-ribosylaminoformimino)-1-(5-phosphoribosyl)-imidazole-4-carboxamide (R04037, EC 3.5.4.19). Catalysed by phosphoribosyl-AMP cyclohydrolase / phosphoribosyl-ATP pyrophosphohydrolase: LH89_02700.
Step 4: 5-(5-Phospho-D-ribosylaminoformimino)-1-(5-phosphoribosyl)-imidazole-4-carboxamide <=> N-(5'-Phospho-D-1'-ribulosylformimino)-5-amino-1-(5''-phospho-D-ribosyl)-4-imidazolecarboxamide (R04640, EC 5.3.1.16). Catalysed by phosphoribosylformimino-5-aminoimidazole carboxamide ribotide isomerase: LH89_02690.
Step 5: N-(5'-Phospho-D-1'-ribulosylformimino)-5-amino-1-(5''-phospho-D-ribosyl)-4-imidazolecarboxamide <=> D-erythro-1-(Imidazol-4-yl)glycerol 3-phosphate. N-(5'-Phospho-D-1'-ribulosylformimino)-5-amino-1-(5''-phospho-D-ribosyl)-4-imidazolecarboxamide + L-Glutamine <=> D-erythro-1-(Imidazol-4-yl)glycerol 3-phosphate + 1-(5'-Phosphoribosyl)-5-amino-4-imidazolecarboxamide + L-Glutamate (R04558, EC 4.3.2.10). Catalysed by imidazole glycerol-phosphate synthase subunit HisF: LH89_02695; imidazole glycerol-phosphate synthase subunit HisH: hisH (LH89_02685).
Step 6: D-erythro-1-(Imidazol-4-yl)glycerol 3-phosphate <=> 3-(Imidazol-4-yl)-2-oxopropyl phosphate. D-erythro-1-(Imidazol-4-yl)glycerol 3-phosphate <=> 3-(Imidazol-4-yl)-2-oxopropyl phosphate + H2O (R03457, EC 4.2.1.19). Catalysed by imidazoleglycerol-phosphate dehydratase / histidinol-phosphatase: LH89_02680.
Step 7: 3-(Imidazol-4-yl)-2-oxopropyl phosphate <=> L-Histidinol phosphate. L-Histidinol phosphate + 2-Oxoglutarate <=> 3-(Imidazol-4-yl)-2-oxopropyl phosphate + L-Glutamate (R03243, EC 2.6.1.9). Catalysed by histidinol-phosphate aminotransferase: LH89_02675.
Step 8: L-Histidinol phosphate <=> L-Histidinol. L-Histidinol phosphate + H2O <=> L-Histidinol + Orthophosphate (R03013, EC 3.1.3.15). Catalysed by imidazoleglycerol-phosphate dehydratase / histidinol-phosphatase: LH89_02680; histidinol-phosphatase: LH89_00370; histidinol-phosphatase: LH89_06950.
Step 9: L-Histidinol <=> L-Histidinal. L-Histidinol + NAD+ <=> L-Histidinal + NADH + H+ (R03012, EC 1.1.1.23). Catalysed by histidinol dehydrogenase: hisD (LH89_02670).
Step 10: L-Histidinal <=> L-Histidine. L-Histidinal + H2O + NAD+ <=> L-Histidine + NADH + H+ (R01163, EC 1.1.1.23). Catalysed by histidinol dehydrogenase: hisD.

[Reaction sequence 4]
Step 1: GTP <=> 2,5-Diamino-6-(5-phospho-D-ribosylamino)pyrimidin-4(3H)-one. GTP + 4 H2O <=> Formate + 2,5-Diamino-6-(5-phospho-D-ribosylamino)pyrimidin-4(3H)-one + 2 Orthophosphate (R00425, EC 3.5.4.25). Catalysed by GTP cyclohydrolase II: LH89_12465, ribA (LH89_21810).
Step 2: 2,5-Diamino-6-(5-phospho-D-ribosylamino)pyrimidin-4(3H)-one <=> 5-Amino-6-(5'-phosphoribosylamino)uracil. 2,5-Diamino-6-(5-phospho-D-ribosylamino)pyrimidin-4(3H)-one + H2O <=> 5-Amino-6-(5'-phosphoribosylamino)uracil + Ammonia (R03459, EC 3.5.4.26). Catalysed by diaminohydroxyphosphoribosylaminopyrimidine deaminase / 5-amino-6-(5-phosphoribosylamino)uracil reductase: ribD (LH89_06810).
Step 3: 5-Amino-6-(5'-phosphoribosylamino)uracil <=> 5-Amino-6-(5'-phospho-D-ribitylamino)uracil. 5-Amino-6-(5'-phospho-D-ribitylamino)uracil + NADP+ <=> 5-Amino-6-(5'-phosphoribosylamino)uracil + NADPH + H+ (R03458, EC 1.1.1.193). Catalysed by diaminohydroxyphosphoribosylaminopyrimidine deaminase / 5-amino-6-(5-phosphoribosylamino)uracil reductase: ribD.
Step 4: 5-Amino-6-(5'-phospho-D-ribitylamino)uracil <=> 5-Amino-6-(1-D-ribitylamino)uracil. 5-Amino-6-(5'-phospho-D-ribitylamino)uracil + H2O <=> 5-Amino-6-(1-D-ribitylamino)uracil + Orthophosphate (R07280, EC 3.1.3.104). Catalysed by FMN hydrolase / 5-amino-6-(5-phospho-D-ribitylamino)uracil phosphatase: LH89_14050.
Step 5: New starting compound: D-Ribulose 5-phosphate <=> L-3,4-Dihydroxybutan-2-one 4-phosphate. D-Ribulose 5-phosphate <=> L-3,4-Dihydroxybutan-2-one 4-phosphate + Formate (R07281, EC 4.1.99.12). Catalysed by 3,4-dihydroxy 2-butanone 4-phosphate synthase: ribB (LH89_07940).
Step 6: 5-Amino-6-(1-D-ribitylamino)uracil + L-3,4-Dihydroxybutan-2-one 4-phosphate <=> 6,7-Dimethyl-8-(D-ribityl)lumazine. 5-Amino-6-(1-D-ribitylamino)uracil + L-3,4-Dihydroxybutan-2-one 4-phosphate <=> 6,7-Dimethyl-8-(D-ribityl)lumazine + 2 H2O + Orthophosphate (R04457, EC 2.5.1.78). Catalysed by 6,7-dimethyl-8-ribityllumazine synthase: ribH (LH89_06805).
Step 7: 6,7-Dimethyl-8-(D-ribityl)lumazine <=> Riboflavin. 2 6,7-Dimethyl-8-(D-ribityl)lumazine <=> Riboflavin + 5-Amino-6-(1-D-ribitylamino)uracil (R00066, EC 2.5.1.9). Catalysed by riboflavin synthase: LH89_21715.
Step 8: Riboflavin <=> FMN. ATP + Riboflavin <=> ADP + FMN (R00549, EC 2.7.1.26). Catalysed by riboflavin kinase / FMN adenylyltransferase: LH89_15750.
Step 9: FMN <=> FAD. ATP + FMN <=> Diphosphate + FAD (R00161, EC 2.7.7.2). Catalysed by riboflavin kinase / FMN adenylyltransferase: LH89_15750.

[Reaction sequence 5]
Step 1: Chorismate <=> Isochorismate (R01717, EC 5.4.4.2). Catalysed by isochorismate synthase: LH89_19410; menaquinone-specific isochorismate synthase: LH89_06415.
Step 2: Isochorismate <=> 2-Succinyl-5-enolpyruvyl-6-hydroxy-3-cyclohexene-1-carboxylate. Isochorismate + 2-Oxoglutarate <=> 2-Succinyl-5-enolpyruvyl-6-hydroxy-3-cyclohexene-1-carboxylate + CO2 (R08165, EC 2.2.1.9). Catalysed by 2-succinyl-5-enolpyruvyl-6-hydroxy-3-cyclohexene-1-carboxylate synthase: LH89_06410.
Step 3: 2-Succinyl-5-enolpyruvyl-6-hydroxy-3-cyclohexene-1-carboxylate <=> (1R,6R)-6-Hydroxy-2-succinylcyclohexa-2,4-diene-1-carboxylate. 2-Succinyl-5-enolpyruvyl-6-hydroxy-3-cyclohexene-1-carboxylate <=> (1R,6R)-6-Hydroxy-2-succinylcyclohexa-2,4-diene-1-carboxylate + Pyruvate (R08166, EC 4.2.99.20). Catalysed by 2-succinyl-6-hydroxy-2,4-cyclohexadiene-1-carboxylate synthase: LH89_06405.
Step 4: (1R,6R)-6-Hydroxy-2-succinylcyclohexa-2,4-diene-1-carboxylate <=> 2-Succinylbenzoate. 2-Succinylbenzoate + H2O <=> (1R,6R)-6-Hydroxy-2-succinylcyclohexa-2,4-diene-1-carboxylate (R04031, EC 4.2.1.113). Catalysed by o-succinylbenzoate synthase: LH89_06395, LH89_08405.
Step 5: 2-Succinylbenzoate <=> 2-Succinylbenzoyl-CoA. ATP + 2-Succinylbenzoate + CoA <=> AMP + Diphosphate + 2-Succinylbenzoyl-CoA (R04030, EC 6.2.1.26). Catalysed by o-succinylbenzoate---CoA ligase: LH89_06390.
Step 6: 2-Succinylbenzoyl-CoA <=> 1,4-Dihydroxy-2-naphthoyl-CoA. 2-Succinylbenzoyl-CoA <=> 1,4-Dihydroxy-2-naphthoyl-CoA + H2O (R07263, EC 4.1.3.36). Catalysed by naphthoate synthase: LH89_06400.
Step 7: 1,4-Dihydroxy-2-naphthoyl-CoA <=> 1,4-Dihydroxy-2-naphthoate. 1,4-Dihydroxy-2-naphthoyl-CoA + H2O <=> 1,4-Dihydroxy-2-naphthoate + CoA (R07262, EC 3.1.2.28). Catalysed by 1,4-dihydroxy-2-naphthoyl-CoA hydrolase: LH89_19390, LH89_21450.
Step 8: 1,4-Dihydroxy-2-naphthoate + all-trans-Polyprenyl diphosphate <=> Demethylmenaquinol. all-trans-Polyprenyl diphosphate + 1,4-Dihydroxy-2-naphthoate <=> Demethylmenaquinol + Diphosphate + CO2 (R10757, EC 2.5.1.74). Catalysed by 1,4-dihydroxy-2-naphthoate polyprenyltransferase: LH89_13605.
Step 9: Demethylmenaquinol <=> Menaquinol. Demethylmenaquinol + S-Adenosyl-L-methionine <=> Menaquinol + S-Adenosyl-L-homocysteine (R09736, EC 2.1.1.163). Catalysed by demethylmenaquinone methyltransferase / 2-methoxy-6-polyprenyl-1,4-benzoquinol methylase: ubiE (LH89_11280).

[Reaction sequence 6]
Step 1: Chorismate <=> 4-Hydroxybenzoate. 4-Hydroxybenzoate + Pyruvate <=> Chorismate (R01302, EC 4.1.3.40). Catalysed by chorismate lyase: LH89_09470.
Step 2: 4-Hydroxybenzoate + all-trans-Polyprenyl diphosphate <=> 4-Hydroxy-3-polyprenylbenzoate. all-trans-Polyprenyl diphosphate + 4-Hydroxybenzoate <=> 4-Hydroxy-3-polyprenylbenzoate + Diphosphate (R05000, EC 2.5.1.39). Catalysed by 4-hydroxybenzoate polyprenyltransferase: ubiA (LH89_09465).
Step 3: 4-Hydroxy-3-polyprenylbenzoate <=> 2-Polyprenylphenol. 2-Polyprenylphenol + CO2 <=> 4-Hydroxy-3-polyprenylbenzoate (R04985, EC 4.1.1.98). Catalysed by 4-hydroxy-3-polyprenylbenzoate decarboxylase: LH89_11235; flavin prenyltransferase: LH89_19680.
Step 4: 2-Polyprenylphenol <=> 2-Polyprenyl-6-hydroxyphenol. 2-Polyprenylphenol + NADPH + H+ + Oxygen <=> 2-Polyprenyl-6-hydroxyphenol + NADP+ + H2O (R08768, EC 1.14.13.240). Catalysed by 2-polyprenylphenol 6-hydroxylase: LH89_09880.
Step 5: 2-Polyprenyl-6-hydroxyphenol <=> 2-Polyprenyl-6-methoxyphenol. 2-Polyprenyl-6-hydroxyphenol + S-Adenosyl-L-methionine <=> 2-Polyprenyl-6-methoxyphenol + S-Adenosyl-L-homocysteine (R08769, EC 2.1.1.222). Catalysed by 2-polyprenyl-6-hydroxyphenyl methylase / 3-demethylubiquinone-9 3-methyltransferase: LH89_06445.
Step 6: 2-Polyprenyl-6-methoxyphenol <=> 2-Methoxy-6-all-trans-polyprenyl-1,4-benzoquinol. 2-Polyprenyl-6-methoxyphenol + Oxygen <=> 2-Methoxy-6-all-trans-polyprenyl-1,4-benzoquinol + H2O (R12658, EC 1.14.13.-). Catalysed by 2-octaprenyl-6-methoxyphenol hydroxylase: LH89_09875.
Step 7: 2-Methoxy-6-all-trans-polyprenyl-1,4-benzoquinol <=> 5-Methoxy-2-methyl-3-(all-trans-polyprenyl)benzene-1,4-diol. S-Adenosyl-L-methionine + 2-Methoxy-6-all-trans-polyprenyl-1,4-benzoquinol <=> S-Adenosyl-L-homocysteine + 5-Methoxy-2-methyl-3-(all-trans-polyprenyl)benzene-1,4-diol (R09737, EC 2.1.1.201). Catalysed by demethylmenaquinone methyltransferase / 2-methoxy-6-polyprenyl-1,4-benzoquinol methylase: ubiE.
Step 8: 5-Methoxy-2-methyl-3-(all-trans-polyprenyl)benzene-1,4-diol <=> 3-Demethylubiquinol. 5-Methoxy-2-methyl-3-(all-trans-polyprenyl)benzene-1,4-diol + Reduced acceptor + Oxygen <=> 3-Demethylubiquinol + Acceptor + H2O (R12067, EC 1.14.99.60). Catalysed by 3-demethoxyubiquinol 3-hydroxylase: ubiF (LH89_06060).
Step 9: 3-Demethylubiquinol <=> Ubiquinol. S-Adenosyl-L-methionine + 3-Demethylubiquinol <=> S-Adenosyl-L-homocysteine + Ubiquinol (R12657, EC 2.1.1.64). Catalysed by 2-polyprenyl-6-hydroxyphenyl methylase / 3-demethylubiquinone-9 3-methyltransferase: LH89_06445.

[Reaction sequence 7]
Step 1: L-Glutamyl-tRNA(Glu) <=> (S)-4-Amino-5-oxopentanoate. Reaction R04109 (hemA), as in step 2 of reaction sequence 1.
Step 2: (S)-4-Amino-5-oxopentanoate <=> 5-Aminolevulinate. Reaction R02272 (LH89_18180), as in step 3 of reaction sequence 1.
Step 3: 5-Aminolevulinate <=> Porphobilinogen. Reaction R00036 (LH89_11245), as in step 4 of reaction sequence 1.
Step 4: Porphobilinogen <=> Hydroxymethylbilane. Reaction R00084 (hemC), as in step 5 of reaction sequence 1.
Step 5: Hydroxymethylbilane <=> Uroporphyrinogen III. Reaction R03165 (hemD), as in step 6 of reaction sequence 1.
Step 6: Uroporphyrinogen III <=> Precorrin 2. 2 S-Adenosyl-L-methionine + Uroporphyrinogen III <=> 2 S-Adenosyl-L-homocysteine + Precorrin 2 (R03194, EC 2.1.1.107). Catalysed by uroporphyrin-III C-methyltransferase / precorrin-2 dehydrogenase / sirohydrochlorin ferrochelatase: LH89_17150; uroporphyrin-III C-methyltransferase: LH89_20020; uroporphyrin-III C-methyltransferase: LH89_14005.
Step 7: Precorrin 2 <=> Sirohydrochlorin. Precorrin 2 + NAD+ <=> Sirohydrochlorin + NADH + H+ (R03947, EC 1.3.1.76). Catalysed by uroporphyrin-III C-methyltransferase / precorrin-2 dehydrogenase / sirohydrochlorin ferrochelatase: LH89_17150.
Step 8: Sirohydrochlorin <=> Siroheme. Siroheme + 2 H+ <=> Fe2+ + Sirohydrochlorin (R02864, EC 4.99.1.4). Catalysed by uroporphyrin-III C-methyltransferase / precorrin-2 dehydrogenase / sirohydrochlorin ferrochelatase: LH89_17150.

[Reaction sequence 8]
Step 1: Chorismate <=> 4-Hydroxybenzoate. Reaction R01302 (LH89_09470), as in step 1 of reaction sequence 6.
Step 2: 4-Hydroxybenzoate + all-trans-Polyprenyl diphosphate <=> 4-Hydroxy-3-polyprenylbenzoate. Reaction R05000 (ubiA), as in step 2 of reaction sequence 6.
Step 3: 4-Hydroxy-3-polyprenylbenzoate <=> 2-Polyprenylphenol. Reaction R04985 (LH89_11235, LH89_19680), as in step 3 of reaction sequence 6.
Step 4: 2-Polyprenylphenol <=> 2-Polyprenyl-6-hydroxyphenol. 2-Polyprenylphenol + Prephenate + Acceptor <=> 2-Polyprenyl-6-hydroxyphenol + Phenylpyruvate + CO2 + Reduced acceptor (R13439, EC 1.97.1.15). Catalysed by 2-(all-trans-polyprenyl)phenol 6-hydroxylase (prephenate) UbiU: LH89_09090; 2-(all-trans-polyprenyl)phenol 6-hydroxylase (prephenate) UbiV: LH89_09095.
Step 5: 2-Polyprenyl-6-hydroxyphenol <=> 2-Polyprenyl-6-methoxyphenol. Reaction R08769 (LH89_06445), as in step 5 of reaction sequence 6.
Step 6: 2-Polyprenyl-6-methoxyphenol <=> 2-Methoxy-6-all-trans-polyprenyl-1,4-benzoquinol. 2-Polyprenyl-6-methoxyphenol + Prephenate + Acceptor <=> 2-Methoxy-6-all-trans-polyprenyl-1,4-benzoquinol + Phenylpyruvate + CO2 + Reduced acceptor (R13440, EC 1.97.1.15). Catalysed by 2-(all-trans-polyprenyl)phenol 6-hydroxylase (prephenate) UbiU: LH89_09090; 2-(all-trans-polyprenyl)phenol 6-hydroxylase (prephenate) UbiV: LH89_09095.
Step 7: 2-Methoxy-6-all-trans-polyprenyl-1,4-benzoquinol <=> 5-Methoxy-2-methyl-3-(all-trans-polyprenyl)benzene-1,4-diol. Reaction R09737 (ubiE), as in step 7 of reaction sequence 6.
Step 8: 5-Methoxy-2-methyl-3-(all-trans-polyprenyl)benzene-1,4-diol <=> 3-Demethylubiquinol. 5-Methoxy-2-methyl-3-(all-trans-polyprenyl)benzene-1,4-diol + Prephenate + Acceptor <=> 3-Demethylubiquinol + Phenylpyruvate + CO2 + Reduced acceptor (R13441, EC 1.97.1.15). Catalysed by 2-(all-trans-polyprenyl)phenol 6-hydroxylase (prephenate) UbiU: LH89_09090; 2-(all-trans-polyprenyl)phenol 6-hydroxylase (prephenate) UbiV: LH89_09095.
Step 9: 3-Demethylubiquinol <=> Ubiquinol. Reaction R12657 (LH89_06445), as in step 9 of reaction sequence 6.

[Reaction sequence 9]
Step 1: Phosphoenolpyruvate + D-Erythrose 4-phosphate <=> 2-Dehydro-3-deoxy-D-arabino-heptonate 7-phosphate. Phosphoenolpyruvate + D-Erythrose 4-phosphate + H2O <=> 2-Dehydro-3-deoxy-D-arabino-heptonate 7-phosphate + Orthophosphate (R01826, EC 2.5.1.54). Catalysed by 3-deoxy-7-phosphoheptulonate synthase: LH89_05750, LH89_17935, LH89_21420.
Step 2: 2-Dehydro-3-deoxy-D-arabino-heptonate 7-phosphate <=> 3-Dehydroquinate. 2-Dehydro-3-deoxy-D-arabino-heptonate 7-phosphate <=> 3-Dehydroquinate + Orthophosphate (R03083, EC 4.2.3.4). Catalysed by 3-dehydroquinate synthase: aroB (LH89_14380).
Step 3: 3-Dehydroquinate <=> 3-Dehydroshikimate. 3-Dehydroquinate <=> 3-Dehydroshikimate + H2O (R03084, EC 4.2.1.10). Catalysed by 3-dehydroquinate dehydratase II: LH89_10810.
Step 4: 3-Dehydroshikimate <=> Shikimate. Shikimate + NADP+ <=> 3-Dehydroshikimate + NADPH + H+ (R02413, EC 1.1.1.25). Catalysed by shikimate dehydrogenase: LH89_10505, LH89_14845.
Step 5: Shikimate <=> Shikimate 3-phosphate. ATP + Shikimate <=> ADP + Shikimate 3-phosphate (R02412, EC 2.7.1.71). Catalysed by shikimate kinase: LH89_06925, aroK (LH89_14375).
Step 6: Shikimate 3-phosphate <=> 5-O-(1-Carboxyvinyl)-3-phosphoshikimate. Phosphoenolpyruvate + Shikimate 3-phosphate <=> Orthophosphate + 5-O-(1-Carboxyvinyl)-3-phosphoshikimate (R03460, EC 2.5.1.19). Catalysed by 3-phosphoshikimate 1-carboxyvinyltransferase: LH89_02730.
Step 7: 5-O-(1-Carboxyvinyl)-3-phosphoshikimate <=> Chorismate. 5-O-(1-Carboxyvinyl)-3-phosphoshikimate <=> Chorismate + Orthophosphate (R01714, EC 4.2.3.5). Catalysed by chorismate synthase: LH89_19530.

[Reaction sequence 10]
Step 1: Chorismate <=> Anthranilate. Chorismate + Ammonia <=> Anthranilate + Pyruvate + H2O (R00985, EC 4.1.3.27). Catalysed by anthranilate synthase component I: LH89_01720; anthranilate synthase component II: LH89_01725. Alternatively: Chorismate + L-Glutamine <=> Anthranilate + Pyruvate + L-Glutamate (R00986, EC 4.1.3.27). Catalysed by anthranilate synthase component I: LH89_01720; anthranilate synthase component II: LH89_01725.
Step 2: Anthranilate <=> N-(5-Phospho-D-ribosyl)anthranilate. N-(5-Phospho-D-ribosyl)anthranilate + Diphosphate <=> Anthranilate + 5-Phospho-alpha-D-ribose 1-diphosphate (R01073, EC 2.4.2.18). Catalysed by anthranilate phosphoribosyltransferase: LH89_01730.
Step 3: N-(5-Phospho-D-ribosyl)anthranilate <=> 1-(2-Carboxyphenylamino)-1-deoxy-D-ribulose 5-phosphate (R03509, EC 5.3.1.24). Catalysed by indole-3-glycerol phosphate synthase / phosphoribosylanthranilate isomerase: LH89_01735.
Step 4: 1-(2-Carboxyphenylamino)-1-deoxy-D-ribulose 5-phosphate <=> Indoleglycerol phosphate. 1-(2-Carboxyphenylamino)-1-deoxy-D-ribulose 5-phosphate <=> Indoleglycerol phosphate + CO2 + H2O (R03508, EC 4.1.1.48). Catalysed by indole-3-glycerol phosphate synthase / phosphoribosylanthranilate isomerase: LH89_01735.
Step 5: Indoleglycerol phosphate <=> L-Tryptophan. L-Serine + Indoleglycerol phosphate <=> L-Tryptophan + D-Glyceraldehyde 3-phosphate + H2O (R02722, EC 4.2.1.20). Catalysed by tryptophan synthase alpha chain: LH89_01745; tryptophan synthase beta chain: LH89_01740.

[Reaction sequence 11]
Step 1: Acetyl-CoA + Oxaloacetate <=> Citrate. Citrate + CoA <=> Acetyl-CoA + H2O + Oxaloacetate (R00351, EC 2.3.3.1). Catalysed by citrate synthase: gltA (LH89_05880).
Step 2: Citrate <=> cis-Aconitate. Citrate <=> cis-Aconitate + H2O (R01325, EC 4.2.1.3). Catalysed by aconitate hydratase: LH89_21800; aconitate hydratase 2 / 2-methylisocitrate dehydratase: LH89_16225, LH89_19110.
Step 3: cis-Aconitate <=> Isocitrate. Isocitrate <=> cis-Aconitate + H2O (R01900, EC 4.2.1.3). Catalysed by aconitate hydratase: LH89_21800; aconitate hydratase 2 / 2-methylisocitrate dehydratase: LH89_16225, LH89_19110.
Step 4: Isocitrate <=> Glyoxylate. Isocitrate <=> Succinate + Glyoxylate (R00479, EC 4.1.3.1). Catalysed by isocitrate/methylisocitrate lyase: LH89_14890.
Step 5: Acetyl-CoA + Glyoxylate <=> (S)-Malate. (S)-Malate + CoA <=> Acetyl-CoA + H2O + Glyoxylate (R00472, EC 2.3.3.9). Catalysed by malate synthase: LH89_14885.
Step 6: (S)-Malate <=> Oxaloacetate. (S)-Malate + NAD+ <=> Oxaloacetate + NADH + H+ (R00342, EC 1.1.1.37). Catalysed by malate dehydrogenase: LH89_09235.

[Reaction sequence 12]
Step 1: L-Aspartate <=> 4-Phospho-L-aspartate. ATP + L-Aspartate <=> ADP + 4-Phospho-L-aspartate (R00480, EC 2.7.2.4). Catalysed by aspartate kinase: LH89_14940; bifunctional aspartokinase / homoserine dehydrogenase 1: thrA (LH89_15680); bifunctional aspartokinase / homoserine dehydrogenase 2: metL (LH89_13650).
Step 2: 4-Phospho-L-aspartate <=> L-Aspartate 4-semialdehyde. L-Aspartate 4-semialdehyde + Orthophosphate + NADP+ <=> 4-Phospho-L-aspartate + NADPH + H+ (R02291, EC 1.2.1.11). Catalysed by aspartate-semialdehyde dehydrogenase: LH89_14175.
Step 3: L-Aspartate 4-semialdehyde <=> L-Homoserine. L-Homoserine + NAD+ <=> L-Aspartate 4-semialdehyde + NADH + H+ (R01773, EC 1.1.1.3). Catalysed by bifunctional aspartokinase / homoserine dehydrogenase 1: thrA; bifunctional aspartokinase / homoserine dehydrogenase 2: metL. Alternatively: L-Homoserine + NADP+ <=> L-Aspartate 4-semialdehyde + NADPH + H+ (R01775, EC 1.1.1.3). Catalysed by bifunctional aspartokinase / homoserine dehydrogenase 1: thrA; bifunctional aspartokinase / homoserine dehydrogenase 2: metL.
Step 4: L-Homoserine <=> O-Phospho-L-homoserine. ATP + L-Homoserine <=> ADP + O-Phospho-L-homoserine (R01771, EC 2.7.1.39). Catalysed by homoserine kinase: LH89_15685.
Step 5: O-Phospho-L-homoserine <=> L-Threonine. O-Phospho-L-homoserine + H2O <=> L-Threonine + Orthophosphate (R01466, EC 4.2.3.1). Catalysed by threonine synthase: LH89_15690.

[Reaction sequence 13]
Step 1: L-Valine <=> 3-Methyl-2-oxobutanoic acid. Reaction R01214 (LH89_00385, LH89_13765), as in step 5 of reaction sequence 2.
Step 2: 3-Methyl-2-oxobutanoic acid <=> 2-Dehydropantoate. 5,10-Methylenetetrahydrofolate + 3-Methyl-2-oxobutanoic acid + H2O <=> Tetrahydrofolate + 2-Dehydropantoate (R01226, EC 2.1.2.11). Catalysed by 3-methyl-2-oxobutanoate hydroxymethyltransferase: panB (LH89_18120).
Step 3: 2-Dehydropantoate <=> (R)-Pantoate. (R)-Pantoate + NADP+ <=> 2-Dehydropantoate + NADPH + H+ (R02472, EC 1.1.1.169). Catalysed by 2-dehydropantoate 2-reductase: LH89_06760.
Step 4: New starting compound: L-Aspartate <=> beta-Alanine. L-Aspartate <=> beta-Alanine + CO2 (R00489, EC 4.1.1.11). Catalysed by aspartate 1-decarboxylase: LH89_18110.
Step 5: (R)-Pantoate + beta-Alanine <=> Pantothenate. ATP + (R)-Pantoate + beta-Alanine <=> AMP + Diphosphate + Pantothenate (R02473, EC 6.3.2.1). Catalysed by pantoate--beta-alanine ligase: panC (LH89_18115).

[Reaction sequence 14]
Step 1: 3-Methyl-2-oxobutanoic acid + Acetyl-CoA <=> alpha-Isopropylmalate. alpha-Isopropylmalate + CoA <=> Acetyl-CoA + 3-Methyl-2-oxobutanoic acid + H2O (R01213, EC 2.3.3.13). Catalysed by 2-isopropylmalate synthase: LH89_15990.
Step 2: alpha-Isopropylmalate <=> (2R,3S)-3-Isopropylmalate. alpha-Isopropylmalate <=> 2-Isopropylmaleate + H2O (R03968, EC 4.2.1.33). Catalysed by 3-isopropylmalate/(R)-2-methylmalate dehydratase large subunit: LH89_15980; 3-isopropylmalate/(R)-2-methylmalate dehydratase small subunit: leuD (LH89_15975). Then: (2R,3S)-3-Isopropylmalate <=> 2-Isopropylmaleate + H2O (R04001, EC 4.2.1.33). Catalysed by 3-isopropylmalate/(R)-2-methylmalate dehydratase large subunit: LH89_15980; 3-isopropylmalate/(R)-2-methylmalate dehydratase small subunit: leuD.
Step 3: (2R,3S)-3-Isopropylmalate => 4-Methyl-2-oxopentanoate. (2R,3S)-3-Isopropylmalate + NAD+ <=> (2S)-2-Isopropyl-3-oxosuccinate + NADH + H+ (R04426, EC 1.1.1.85). Catalysed by 3-isopropylmalate dehydrogenase: LH89_15985. Then: 4-Methyl-2-oxopentanoate + CO2 <=> (2S)-2-Isopropyl-3-oxosuccinate (R01652). Non-enzymatic.

[Reaction sequence 15]
Step 1: D-Glucose 1-phosphate <=> dTDP-glucose. dTTP + D-Glucose 1-phosphate <=> Diphosphate + dTDP-glucose (R02328, EC 2.7.7.24). Catalysed by glucose-1-phosphate thymidylyltransferase: LH89_05555.
Step 2: dTDP-glucose <=> dTDP-4-oxo-6-deoxy-D-glucose. dTDP-glucose <=> dTDP-4-oxo-6-deoxy-D-glucose + H2O (R06513, EC 4.2.1.46). Catalysed by dTDP-glucose 4,6-dehydratase: LH89_05560.
Step 3: dTDP-4-oxo-6-deoxy-D-glucose <=> dTDP-4-dehydro-beta-L-rhamnose (R06514, EC 5.1.3.13). Catalysed by dTDP-4-dehydrorhamnose 3,5-epimerase: LH89_05550.
Step 4: dTDP-4-dehydro-beta-L-rhamnose <=> dTDP-L-rhamnose. dTDP-L-rhamnose + NADP+ <=> dTDP-4-dehydro-beta-L-rhamnose + NADPH + H+ (R02777, EC 1.1.1.133). Catalysed by dTDP-4-dehydrorhamnose reductase: LH89_05545.

[Reaction sequence 16]
Step 1: Chorismate <=> Prephenate (R01715, EC 5.4.99.5). Catalysed by chorismate mutase: LH89_09990; chorismate mutase / prephenate dehydratase: pheA (LH89_17945); chorismate mutase / prephenate dehydrogenase: tyrA (LH89_17940).
Step 2: Prephenate <=> Phenylpyruvate. Prephenate <=> Phenylpyruvate + H2O + CO2 (R01373, EC 4.2.1.51, 4.2.1.91). Catalysed by cyclohexadienyl dehydratase: LH89_16585; chorismate mutase / prephenate dehydratase: pheA.

This pathway is Biosynthesis of secondary metabolites - Dickeya fangzhongdai ND14b.
KEGG pathway ced01110
Class: Pathway map
